A KEGG organism pathway
Organism: Acinetobacter pittii (Prokaryotes > Bacteria > other Gammaproteobacteria > Acinetobacter) (part 3 of 3)
Projected from a reference pathway through KEGG orthologs, so not all of it need apply to this organism.

## Further reactions
  Phosphatidylcholine <=> (9Z,12Z,15Z)-Octadecatrienoic acid. Phosphatidylcholine + H2O <=> 2-Acyl-sn-glycero-3-phosphocholine + (9Z,12Z,15Z)-Octadecatrienoic acid (R07860, EC 3.1.1.32). Catalysed by phospholipase A1/A2: pldA.
  Phosphatidylethanolamine <=> 1,2-Diacyl-sn-glycerol. Phosphatidylethanolamine + H2O <=> 1,2-Diacyl-sn-glycerol + Ethanolamine phosphate (R02052, EC 3.1.4.3). Catalysed by phospholipase C: plcN.
  ADP <=> ATP. ATP + NDP <=> ADP + Nucleoside triphosphate (R00331, EC 2.7.4.6). Catalysed by nucleoside-diphosphate kinase: ndk (BDGL_003410).
  L-Glutamate 5-semialdehyde <=> L-Glutamyl 5-phosphate. L-Glutamate 5-semialdehyde + Orthophosphate + NADP+ <=> L-Glutamyl 5-phosphate + NADPH + H+ (R03313, EC 1.2.1.41). Catalysed by glutamate-5-semialdehyde dehydrogenase: proA (BDGL_003402).
  N-Acetyl-L-glutamate 5-semialdehyde <=> N-Acetyl-L-glutamate 5-phosphate. N-Acetyl-L-glutamate 5-semialdehyde + Orthophosphate + NADP+ <=> N-Acetyl-L-glutamate 5-phosphate + NADPH + H+ (R03443, EC 1.2.1.38). Catalysed by N-acetyl-gamma-glutamyl-phosphate reductase: argC (BDGL_001393).
  N-Methylputrescine <=> 1-Methylpyrrolinium. N-Methylputrescine + Oxygen + H+ <=> 1-Methylpyrrolinium + Hydrogen peroxide + Ammonia (R04027, EC 1.4.3.21). Catalysed by primary-amine oxidase: tynA.
  sn-Glycerol 3-phosphate <=> Glycerone phosphate. sn-Glycerol 3-phosphate + NAD+ <=> Glycerone phosphate + NADH + H+ (R00842, EC 1.1.1.94). Catalysed by glycerol-3-phosphate dehydrogenase (NAD(P)+): gpsA (BDGL_001750).
  sn-Glycerol 3-phosphate <=> Glycerone phosphate. sn-Glycerol 3-phosphate + NADP+ <=> Glycerone phosphate + NADPH + H+ (R00844, EC 1.1.1.94). Catalysed by glycerol-3-phosphate dehydrogenase (NAD(P)+): gpsA.
  sn-Glycerol 3-phosphate <=> Glycerone phosphate. sn-Glycerol 3-phosphate + FAD <=> Glycerone phosphate + FADH2 (R00848, EC 1.1.5.3). Catalysed by glycerol-3-phosphate dehydrogenase: glpD (BDGL_002112).
  sn-Glycerol 3-phosphate <=> 1-Acyl-sn-glycerol 3-phosphate. sn-Glycerol 3-phosphate + Acyl-CoA <=> 1-Acyl-sn-glycerol 3-phosphate + CoA (R00851, EC 2.3.1.15). Catalysed by glycerol-3-phosphate O-acyltransferase: plsB (BDGL_002553).
  D-Ribulose 5-phosphate <=> D-Xylulose 5-phosphate (R01529, EC 5.1.3.1). Catalysed by ribulose-phosphate 3-epimerase: rpe (BDGL_003554).
  2-Polyprenyl-6-methoxyphenol <=> 2-Polyprenyl-6-methoxy-1,4-benzoquinone. 2-Polyprenyl-6-methoxyphenol + Oxygen <=> 2-Polyprenyl-6-methoxy-1,4-benzoquinone + H2O (R08773, EC 1.14.13.-). Catalysed by 2-octaprenyl-6-methoxyphenol hydroxylase: ubiH.
  2-Polyprenyl-6-methoxy-1,4-benzoquinone <=> 2-Polyprenyl-3-methyl-6-methoxy-1,4-benzoquinone. 2-Polyprenyl-6-methoxy-1,4-benzoquinone + S-Adenosyl-L-methionine <=> 2-Polyprenyl-3-methyl-6-methoxy-1,4-benzoquinone + S-Adenosyl-L-homocysteine (R08774). Catalysed by demethylmenaquinone methyltransferase / 2-methoxy-6-polyprenyl-1,4-benzoquinol methylase: ubiE.
  2-Polyprenyl-3-methyl-6-methoxy-1,4-benzoquinone <=> 2-Polyprenyl-3-methyl-5-hydroxy-6-methoxy-1,4-benzoquinone. 2-Polyprenyl-3-methyl-6-methoxy-1,4-benzoquinone + Reduced acceptor + Oxygen <=> 2-Polyprenyl-3-methyl-5-hydroxy-6-methoxy-1,4-benzoquinone + Acceptor + H2O (R08775, EC 1.14.13.-). Catalysed by 3-demethoxyubiquinol 3-hydroxylase: coq7.
  D-Fructose 1,6-bisphosphate <=> Glycerone phosphate + D-Glyceraldehyde 3-phosphate (R01068, EC 4.1.2.13). Catalysed by fructose-bisphosphate aldolase, class II: fba (BDGL_000935).
  D-Glyceraldehyde 3-phosphate <=> Glycerone phosphate (R01015, EC 5.3.1.1). Catalysed by triosephosphate isomerase (TIM): tpiA (BDGL_003241).
  D-Glyceraldehyde 3-phosphate <=> 3-Phospho-D-glyceroyl phosphate. D-Glyceraldehyde 3-phosphate + Orthophosphate + NAD+ <=> 3-Phospho-D-glyceroyl phosphate + NADH + H+ (R01061, EC 1.2.1.12). Catalysed by glyceraldehyde 3-phosphate dehydrogenase (phosphorylating): epD (BDGL_000427), gap (BDGL_001971).
  D-Glyceraldehyde 3-phosphate + D-Fructose 6-phosphate <=> D-Erythrose 4-phosphate + D-Xylulose 5-phosphate. D-Fructose 6-phosphate + D-Glyceraldehyde 3-phosphate <=> D-Erythrose 4-phosphate + D-Xylulose 5-phosphate (R01067, EC 2.2.1.1). Catalysed by transketolase: y4mO (BDGL_000248), y4mN (BDGL_000249), tktA (BDGL_000909).
  D-Glyceraldehyde 3-phosphate + Sedoheptulose 7-phosphate <=> D-Xylulose 5-phosphate + D-Ribose 5-phosphate. Sedoheptulose 7-phosphate + D-Glyceraldehyde 3-phosphate <=> D-Ribose 5-phosphate + D-Xylulose 5-phosphate (R01641, EC 2.2.1.1). Catalysed by transketolase: y4mO, y4mN, tktA.
  D-Ribose 5-phosphate <=> 5-Phospho-alpha-D-ribose 1-diphosphate. ATP + D-Ribose 5-phosphate <=> AMP + 5-Phospho-alpha-D-ribose 1-diphosphate (R01049, EC 2.7.6.1). Catalysed by ribose-phosphate pyrophosphokinase: prs (BDGL_000100), prs (BDGL_001242).
  D-Ribose 5-phosphate <=> D-Ribulose 5-phosphate (R01056, EC 5.3.1.6). Catalysed by ribose 5-phosphate isomerase A: rpiA (BDGL_001396).
  D-Glyceraldehyde 3-phosphate + Sedoheptulose 7-phosphate <=> D-Erythrose 4-phosphate + D-Fructose 6-phosphate. Sedoheptulose 7-phosphate + D-Glyceraldehyde 3-phosphate <=> D-Erythrose 4-phosphate + D-Fructose 6-phosphate (R08575, EC 2.2.1.2). Catalysed by transaldolase: tal (BDGL_001538).
  D-Fructose 6-phosphate <=> D-Fructose 1,6-bisphosphate. D-Fructose 1,6-bisphosphate + H2O <=> D-Fructose 6-phosphate + Orthophosphate (R00762, EC 3.1.3.11). Catalysed by fructose-1,6-bisphosphatase I: BDGL_002032.
  2-Oxoadipate <=> Glutaryl-CoA. 2-Oxoadipate + CoA + NAD+ <=> Glutaryl-CoA + CO2 + NADH + H+ (R01933, EC 1.2.1.-). Catalysed by dihydrolipoyl dehydrogenase: acoD, lpdG, pdhD; 2-oxoglutarate dehydrogenase E2 component (dihydrolipoamide succinyltransferase): sucB.
  Glutaryl-CoA <=> Crotonoyl-CoA. Glutaryl-CoA + Electron-transferring flavoprotein <=> Crotonoyl-CoA + Reduced electron-transferring flavoprotein + CO2 (R02488, EC 1.3.8.6). Catalysed by glutaryl-CoA dehydrogenase: gcdH (BDGL_003567).
  Indole <=> L-Tryptophan. L-Serine + Indole <=> L-Tryptophan + H2O (R00674, EC 4.2.1.20). Catalysed by tryptophan synthase alpha chain: trpA; tryptophan synthase beta chain: trpB2, trpB.
  Shikimate <=> 3-Dehydroshikimate. Shikimate + PQQ <=> 3-Dehydroshikimate + PQQH2 (R02415, EC 1.1.5.8). Catalysed by quinate dehydrogenase (quinone): quiA (BDGL_001359).
  Urea <=> Urea-1-carboxylate. ATP + Urea + HCO3- <=> ADP + Orthophosphate + Urea-1-carboxylate (R00774, EC 6.3.4.6). Catalysed by urea/guanidine carboxylase: BDGL_000613.
  Urea-1-carboxylate <=> CO2. Urea-1-carboxylate + H2O <=> 2 CO2 + 2 Ammonia (R00005, EC 3.5.1.54). Catalysed by allophanate hydrolase: BDGL_000619.
  Propanoyl-CoA <=> (S)-Methylmalonyl-CoA. ATP + Propanoyl-CoA + HCO3- <=> ADP + Orthophosphate + (S)-Methylmalonyl-CoA (R01859, EC 6.4.1.3). Catalysed by acetyl-CoA/propionyl-CoA/long-chain acyl-CoA carboxylase, biotin carboxylase, biotin carboxyl carrier protein: bccA.
  Prephenate <=> 3-(4-Hydroxyphenyl)pyruvate. Prephenate + NAD+ <=> 3-(4-Hydroxyphenyl)pyruvate + CO2 + NADH + H+ (R01728, EC 1.3.1.12). Catalysed by cyclohexadieny/prephenate dehydrogenase / 3-phosphoshikimate 1-carboxyvinyltransferase: aroA.
  Isocitrate <=> Oxalosuccinate. Isocitrate + NADP+ <=> Oxalosuccinate + NADPH + H+ (R01899, EC 1.1.1.42). Catalysed by isocitrate dehydrogenase: icd (BDGL_001946), idh (BDGL_001948).
  Oxalosuccinate <=> 2-Oxoglutarate. Oxalosuccinate <=> 2-Oxoglutarate + CO2 (R00268, EC 1.1.1.42). Catalysed by isocitrate dehydrogenase: icd, idh.
  (S)-Malate <=> Oxaloacetate. (S)-Malate + Quinone <=> Oxaloacetate + Hydroquinone (R00361, EC 1.1.5.4). Catalysed by malate dehydrogenase (quinone): mqo (BDGL_000203).
  (S)-Malate <=> Fumarate. (S)-Malate <=> Fumarate + H2O (R01082, EC 4.2.1.2). Catalysed by fumarate hydratase, class I: fumA (BDGL_003393); fumarate hydratase, class II: fumC (BDGL_001475).
  D-Glucose 1-phosphate <=> alpha-D-Glucose 6-phosphate (R00959, EC 5.4.2.2). Catalysed by phosphomannomutase / phosphoglucomutase: algC.
  alpha-D-Glucose 6-phosphate <=> beta-D-Glucose 6-phosphate (R02739, EC 5.3.1.9). Catalysed by glucose-6-phosphate isomerase: pgi (BDGL_002986).
  D-Glucono-1,5-lactone 6-phosphate <=> 6-Phospho-D-gluconate. D-Glucono-1,5-lactone 6-phosphate + H2O <=> 6-Phospho-D-gluconate (R02035, EC 3.1.1.31). Catalysed by 6-phosphogluconolactonase: ykgB (BDGL_001617).
  alpha-D-Glucose 6-phosphate <=> beta-D-Fructose 6-phosphate (R02740, EC 5.3.1.9). Catalysed by glucose-6-phosphate isomerase: pgi.
  alpha-D-Glucose 6-phosphate <=> D-Fructose 6-phosphate (R13199, EC 5.3.1.9). Catalysed by glucose-6-phosphate isomerase: pgi.
  D-Glucose 1-phosphate <=> D-Glucose 6-phosphate (R08639, EC 5.4.2.2). Catalysed by phosphomannomutase / phosphoglucomutase: algC.
  D-Glucono-1,5-lactone <=> D-Gluconic acid. D-Glucono-1,5-lactone + H2O <=> D-Gluconic acid (R01519, EC 3.1.1.17). Catalysed by gluconolactonase: drp35 (BDGL_001218).
  D-Gluconic acid <=> 6-Phospho-D-gluconate. ATP + D-Gluconic acid <=> ADP + 6-Phospho-D-gluconate (R01737, EC 2.7.1.12). Catalysed by gluconokinase: idnK (BDGL_003400).
  D-Glucose <=> D-Glucono-1,5-lactone. D-Glucose + Ubiquinone <=> D-Glucono-1,5-lactone + Ubiquinol (R06620, EC 1.1.5.2). Catalysed by quinoprotein glucose dehydrogenase: gdhB (BDGL_001432), gcd (BDGL_002309).
  D-Glucose 6-phosphate <=> D-Fructose 6-phosphate (R00771, EC 5.3.1.9). Catalysed by glucose-6-phosphate isomerase: pgi.
  1D-myo-Inositol 3-phosphate <=> myo-Inositol. 1D-myo-Inositol 3-phosphate + H2O <=> myo-Inositol + Orthophosphate (R01187, EC 3.1.3.25). Catalysed by myo-inositol-1(or 4)-monophosphatase: suhB (BDGL_002568).
  L-Homoserine <=> O-Succinyl-L-homoserine. Succinyl-CoA + L-Homoserine <=> CoA + O-Succinyl-L-homoserine (R01777, EC 2.3.1.46). Catalysed by homoserine O-acetyltransferase/O-succinyltransferase: metX (BDGL_003384).
  Succinate <=> Succinyl-CoA. ATP + Succinate + CoA <=> ADP + Orthophosphate + Succinyl-CoA (R00405, EC 6.2.1.5). Catalysed by succinyl-CoA synthetase alpha subunit: sucD (BDGL_002145); succinyl-CoA synthetase beta subunit: sucC (BDGL_002146).
  Succinate <=> Fumarate. Quinone + Succinate <=> Hydroquinone + Fumarate (R02164, EC 1.3.5.1). Catalysed by succinate dehydrogenase flavoprotein subunit: sdhA (BDGL_002153); succinate dehydrogenase iron-sulfur subunit: sdhB (BDGL_002152); succinate dehydrogenase cytochrome b subunit: sdhC (BDGL_002155); succinate dehydrogenase membrane anchor subunit: sdhD (BDGL_002154).
  Succinate <=> Succinyl-CoA. Succinyl-CoA + Acetate <=> Acetyl-CoA + Succinate (R10343, EC 2.8.3.18). Catalysed by succinyl-CoA:acetate CoA-transferase: cat1 (BDGL_002696).
  L-Threonine <=> 2-Oxobutanoate. L-Threonine <=> 2-Oxobutanoate + Ammonia (R00996, EC 4.3.1.19). Catalysed by threonine dehydratase: ilvA, tdcB.
  beta-Citronellol <=> (R)-(+)-Citronellal. beta-Citronellol + NAD+ <=> (R)-(+)-Citronellal + NADH + H+ (R10125, EC 1.1.1.-). Catalysed by citronellol/citronellal dehydrogenase: pecR (BDGL_002473).
  Penicillin <=> 6-Aminopenicillanate. Penicillin + H2O <=> Carboxylate + 6-Aminopenicillanate (R02170, EC 3.5.1.11). Catalysed by penicillin G amidase: pac (BDGL_001330).
  Fe-coproporphyrin III <=> Coproporphyrin III. Fe-coproporphyrin III + 2 H+ <=> Coproporphyrin III + Fe2+ (R11329, EC 4.99.1.9). Catalysed by protoporphyrin/coproporphyrin ferrochelatase: hemH.
  Aminofructose 6-phosphate <=> Iminoerythrose 4-phosphate. Aminofructose 6-phosphate + D-Ribose 5-phosphate <=> Iminoerythrose 4-phosphate + Sedoheptulose 7-phosphate (R06590, EC 2.2.1.1). Catalysed by transketolase: y4mO, y4mN, tktA.
  Cadaverine <=> 5-Aminopentanal. Cadaverine + H2O + Oxygen <=> 5-Aminopentanal + Ammonia + Hydrogen peroxide (R06740, EC 1.4.3.21). Catalysed by primary-amine oxidase: tynA.
  AMP <=> ADP. ATP + AMP <=> 2 ADP (R00127, EC 2.7.4.3). Catalysed by adenylate kinase: adk (BDGL_000305).
  IMP <=> 1-(5'-Phosphoribosyl)-5-formamido-4-imidazolecarboxamide. IMP + H2O <=> 1-(5'-Phosphoribosyl)-5-formamido-4-imidazolecarboxamide (R01127, EC 3.5.4.10). Catalysed by phosphoribosylaminoimidazolecarboxamide formyltransferase / IMP cyclohydrolase: purH (BDGL_001675).
  IMP <=> Xanthosine 5'-phosphate. IMP + NAD+ + H2O <=> Xanthosine 5'-phosphate + NADH + H+ (R01130, EC 1.1.1.205). Catalysed by IMP dehydrogenase: guaB (BDGL_002788).
  Xanthosine 5'-phosphate <=> Xanthine. Xanthosine 5'-phosphate + Diphosphate <=> Xanthine + 5-Phospho-alpha-D-ribose 1-diphosphate (R02142, EC 2.4.2.22, 2.4.2.8). Catalysed by hypoxanthine phosphoribosyltransferase: hpt (BDGL_002421); xanthine phosphoribosyltransferase: xpt (BDGL_002494).
  Xanthosine 5'-phosphate <=> Xanthosine. Xanthosine 5'-phosphate + H2O <=> Xanthosine + Orthophosphate (R02719, EC 3.1.3.5). Catalysed by 5'-nucleotidase: BDGL_001126; 5'/3'-nucleotidase: surE (BDGL_001902).
  Xanthosine <=> Xanthine. Xanthosine + Orthophosphate <=> Xanthine + alpha-D-Ribose 1-phosphate (R02297, EC 2.4.2.1). Catalysed by purine/pyrimidine-nucleoside phosphorylase: BDGL_003233.
  L-Asparagine <=> L-Aspartate. L-Asparagine + H2O <=> L-Aspartate + Ammonia (R00485, EC 3.5.1.1, 3.5.1.38). Catalysed by L-asparaginase: ansA (BDGL_003336); glutamin-(asparagin-)ase: aspQ.
  Sulfate <=> Adenylyl sulfate. ATP + Sulfate <=> Diphosphate + Adenylyl sulfate (R00529, EC 2.7.7.4). Catalysed by sulfate adenylyltransferase subunit 1: cysNC (BDGL_000283); sulfate adenylyltransferase subunit 2: cysD (BDGL_000282).
  Ethanol <=> Acetaldehyde. Ethanol + NADP+ <=> Acetaldehyde + NADPH + H+ (R00746, EC 1.1.1.2). Catalysed by alcohol/geraniol dehydrogenase (NADP+): yjgB (BDGL_002906).
  Ethanol <=> Acetaldehyde. Ethanol + NAD+ <=> Acetaldehyde + NADH + H+ (R00754, EC 1.1.1.1). Catalysed by alcohol dehydrogenase: gbsB (BDGL_001524), dhaT (BDGL_002166); S-(hydroxymethyl)glutathione dehydrogenase / alcohol dehydrogenase: adhC (BDGL_001145); alcohol dehydrogenase: dhaT (BDGL_001584).
  5-Phosphoribosylamine <=> 5-Phospho-alpha-D-ribose 1-diphosphate. 5-Phosphoribosylamine + Diphosphate + L-Glutamate <=> L-Glutamine + 5-Phospho-alpha-D-ribose 1-diphosphate + H2O (R01072, EC 2.4.2.14). Catalysed by amidophosphoribosyltransferase: purF (BDGL_001744).
  L-Leucine <=> 4-Methyl-2-oxopentanoate. L-Leucine + 2-Oxoglutarate <=> 4-Methyl-2-oxopentanoate + L-Glutamate (R01090, EC 2.6.1.42). Catalysed by branched-chain amino acid aminotransferase: ilvE.
  Butanoyl-CoA <=> Crotonoyl-CoA. Butanoyl-CoA + FAD <=> FADH2 + Crotonoyl-CoA (R01175, EC 1.3.8.1, 1.3.8.7). Catalysed by butyryl-CoA dehydrogenase: mmgC (BDGL_003032); acyl-CoA dehydrogenase: hcaD (BDGL_000388), acadM (BDGL_001010), BDGL_001351, acad8 (BDGL_002476).
  alpha-D-Glucose <=> beta-D-Glucose (R01602, EC 5.1.3.3). Catalysed by aldose 1-epimerase: mro (BDGL_000243).
  Apo-[acyl-carrier protein] <=> Acyl-carrier protein. CoA + Apo-[acyl-carrier protein] <=> Adenosine 3',5'-bisphosphate + Acyl-carrier protein (R01625, EC 2.7.8.7). Catalysed by enterobactin synthetase component D / holo-[acyl-carrier protein] synthase: basI.
  (S)-3-Hydroxybutanoyl-CoA <=> Acetoacetyl-CoA. (S)-3-Hydroxybutanoyl-CoA + NAD+ <=> Acetoacetyl-CoA + NADH + H+ (R01975, EC 1.1.1.35). Catalysed by 3-hydroxyacyl-CoA dehydrogenase / enoyl-CoA hydratase / 3-hydroxybutyryl-CoA epimerase: fadJ (BDGL_002315); 3-hydroxyacyl-CoA dehydrogenase / enoyl-CoA hydratase / 3-hydroxybutyryl-CoA epimerase / enoyl-CoA isomerase: fadB (BDGL_003212).
  N-Acetylornithine <=> N-Acetyl-L-glutamate 5-semialdehyde. N-Acetylornithine + 2-Oxoglutarate <=> N-Acetyl-L-glutamate 5-semialdehyde + L-Glutamate (R02283, EC 2.6.1.11). Catalysed by acetylornithine/N-succinyldiaminopimelate aminotransferase: argD (BDGL_001416).
  Long-chain alcohol <=> Wax ester. Long-chain acyl-CoA + Long-chain alcohol <=> CoA + Wax ester (R13459, EC 2.3.1.75). Catalysed by wax synthase / diacylglycerol O-acyltransferase: BDGL_002228.
  (R,R)-Butane-2,3-diol <=> (R)-Acetoin. (R,R)-Butane-2,3-diol + NAD+ <=> (R)-Acetoin + NADH + H+ (R02946, EC 1.1.1.4). Catalysed by (R,R)-butanediol dehydrogenase / meso-butanediol dehydrogenase / diacetyl reductase: bdh1 (BDGL_001066); meso-butanediol dehydrogenase / (S,S)-butanediol dehydrogenase / diacetyl reductase: budC.
  (S)-3-Hydroxybutanoyl-CoA <=> Crotonoyl-CoA. (S)-3-Hydroxybutanoyl-CoA <=> Crotonoyl-CoA + H2O (R03026, EC 4.2.1.17). Catalysed by enoyl-CoA hydratase: paaF (BDGL_000688), dcaE (BDGL_000735), fadB1 (BDGL_003033); 3-hydroxyacyl-CoA dehydrogenase / enoyl-CoA hydratase / 3-hydroxybutyryl-CoA epimerase: fadJ; 3-hydroxyacyl-CoA dehydrogenase / enoyl-CoA hydratase / 3-hydroxybutyryl-CoA epimerase / enoyl-CoA isomerase: fadB.
  (S)-2-Methylbutanoyl-CoA <=> 2-Methylbut-2-enoyl-CoA. (S)-2-Methylbutanoyl-CoA + Acceptor <=> 2-Methylbut-2-enoyl-CoA + Reduced acceptor (R03172, EC 1.3.8.1, 1.3.8.7). Catalysed by butyryl-CoA dehydrogenase: mmgC; acyl-CoA dehydrogenase: hcaD, acadM, BDGL_001351, acad8.
  (S,S)-Butane-2,3-diol <=> (S)-Acetoin. (S,S)-Butane-2,3-diol + NAD+ <=> (S)-Acetoin + NADH + H+ (R03707, EC 1.1.1.76). Catalysed by meso-butanediol dehydrogenase / (S,S)-butanediol dehydrogenase / diacetyl reductase: budC.
  5-Phosphoribosylamine <=> 5'-Phosphoribosylglycinamide. ATP + 5-Phosphoribosylamine + Glycine <=> ADP + Orthophosphate + 5'-Phosphoribosylglycinamide (R04144, EC 6.3.4.13). Catalysed by phosphoribosylamine---glycine ligase: purD (BDGL_001676).
  5'-Phosphoribosylglycinamide <=> 5'-Phosphoribosyl-N-formylglycinamide. 10-Formyltetrahydrofolate + 5'-Phosphoribosylglycinamide <=> Tetrahydrofolate + 5'-Phosphoribosyl-N-formylglycinamide (R04325, EC 2.1.2.2). Catalysed by phosphoribosylglycinamide formyltransferase 1: purN (BDGL_002043).
  5'-Phosphoribosyl-N-formylglycinamide <=> 2-(Formamido)-N1-(5'-phosphoribosyl)acetamidine. ATP + 5'-Phosphoribosyl-N-formylglycinamide + L-Glutamine + H2O <=> ADP + Orthophosphate + 2-(Formamido)-N1-(5'-phosphoribosyl)acetamidine + L-Glutamate (R04463, EC 6.3.5.3). Catalysed by phosphoribosylformylglycinamidine synthase: purL (BDGL_002019).
  2-(Formamido)-N1-(5'-phosphoribosyl)acetamidine <=> Aminoimidazole ribotide. ATP + 2-(Formamido)-N1-(5'-phosphoribosyl)acetamidine <=> ADP + Orthophosphate + Aminoimidazole ribotide (R04208, EC 6.3.3.1). Catalysed by phosphoribosylformylglycinamidine cyclo-ligase: purM2 (BDGL_002042).
  Aminoimidazole ribotide <=> 5-Carboxyamino-1-(5-phospho-D-ribosyl)imidazole. ATP + Aminoimidazole ribotide + HCO3- <=> ADP + Orthophosphate + 5-Carboxyamino-1-(5-phospho-D-ribosyl)imidazole (R07404, EC 6.3.4.18). Catalysed by 5-(carboxyamino)imidazole ribonucleotide synthase: purK (BDGL_002410).
  5-Carboxyamino-1-(5-phospho-D-ribosyl)imidazole <=> 1-(5-Phospho-D-ribosyl)-5-amino-4-imidazolecarboxylate (R07405, EC 5.4.99.18). Catalysed by 5-(carboxyamino)imidazole ribonucleotide mutase: purE (BDGL_002411).
  1-(5-Phospho-D-ribosyl)-5-amino-4-imidazolecarboxylate <=> 1-(5'-Phosphoribosyl)-5-amino-4-(N-succinocarboxamide)-imidazole. ATP + 1-(5-Phospho-D-ribosyl)-5-amino-4-imidazolecarboxylate + L-Aspartate <=> ADP + Orthophosphate + 1-(5'-Phosphoribosyl)-5-amino-4-(N-succinocarboxamide)-imidazole (R04591, EC 6.3.2.6). Catalysed by phosphoribosylaminoimidazole-succinocarboxamide synthase: purC (BDGL_002893).
  1-(5'-Phosphoribosyl)-5-amino-4-(N-succinocarboxamide)-imidazole <=> 1-(5'-Phosphoribosyl)-5-amino-4-imidazolecarboxamide. 1-(5'-Phosphoribosyl)-5-amino-4-(N-succinocarboxamide)-imidazole <=> Fumarate + 1-(5'-Phosphoribosyl)-5-amino-4-imidazolecarboxamide (R04559, EC 4.3.2.2). Catalysed by adenylosuccinate lyase: purB (BDGL_001910).
  1-(5'-Phosphoribosyl)-5-amino-4-imidazolecarboxamide <=> 1-(5'-Phosphoribosyl)-5-formamido-4-imidazolecarboxamide. 10-Formyltetrahydrofolate + 1-(5'-Phosphoribosyl)-5-amino-4-imidazolecarboxamide <=> Tetrahydrofolate + 1-(5'-Phosphoribosyl)-5-formamido-4-imidazolecarboxamide (R04560, EC 2.1.2.3). Catalysed by phosphoribosylaminoimidazolecarboxamide formyltransferase / IMP cyclohydrolase: purH.
  5'-Phosphoribosylglycinamide <=> 5'-Phosphoribosyl-N-formylglycinamide. Formate + ATP + 5'-Phosphoribosylglycinamide <=> ADP + Orthophosphate + 5'-Phosphoribosyl-N-formylglycinamide (R06974, EC 6.3.1.21). Catalysed by phosphoribosylglycinamide formyltransferase 2: purT (BDGL_000856).
  (2S,3S)-3-Hydroxy-2-methylbutanoyl-CoA <=> 2-Methylacetoacetyl-CoA. (2S,3S)-3-Hydroxy-2-methylbutanoyl-CoA + NAD+ <=> 2-Methylacetoacetyl-CoA + NADH + H+ (R04203, EC 1.1.1.35). Catalysed by 3-hydroxyacyl-CoA dehydrogenase / enoyl-CoA hydratase / 3-hydroxybutyryl-CoA epimerase: fadJ; 3-hydroxyacyl-CoA dehydrogenase / enoyl-CoA hydratase / 3-hydroxybutyryl-CoA epimerase / enoyl-CoA isomerase: fadB.
  (2S,3S)-3-Hydroxy-2-methylbutanoyl-CoA <=> 2-Methylbut-2-enoyl-CoA. (2S,3S)-3-Hydroxy-2-methylbutanoyl-CoA <=> 2-Methylbut-2-enoyl-CoA + H2O (R04204, EC 4.2.1.17). Catalysed by enoyl-CoA hydratase: paaF, dcaE, fadB1; 3-hydroxyacyl-CoA dehydrogenase / enoyl-CoA hydratase / 3-hydroxybutyryl-CoA epimerase: fadJ; 3-hydroxyacyl-CoA dehydrogenase / enoyl-CoA hydratase / 3-hydroxybutyryl-CoA epimerase / enoyl-CoA isomerase: fadB.
  2-Octaprenyl-6-methoxy-1,4-benzoquinone <=> 2-Octaprenyl-3-methyl-6-methoxy-1,4-benzoquinone. 2-Octaprenyl-6-methoxy-1,4-benzoquinone + S-Adenosyl-L-methionine <=> 2-Octaprenyl-3-methyl-6-methoxy-1,4-benzoquinone + S-Adenosyl-L-homocysteine (R04990). Catalysed by demethylmenaquinone methyltransferase / 2-methoxy-6-polyprenyl-1,4-benzoquinol methylase: ubiE.
  2-Octaprenyl-3-methyl-5-hydroxy-6-methoxy-1,4-benzoquinone <=> Ubiquinone-8. 2-Octaprenyl-3-methyl-5-hydroxy-6-methoxy-1,4-benzoquinone + S-Adenosyl-L-methionine <=> Ubiquinone-8 + S-Adenosyl-L-homocysteine (R05614, EC 2.1.1.64). Catalysed by 2-polyprenyl-6-hydroxyphenyl methylase / 3-demethylubiquinone-9 3-methyltransferase: ubiG.
  meso-2,3-Butanediol <=> (S)-Acetoin. meso-2,3-Butanediol + NAD+ <=> (S)-Acetoin + NADH + H+ (R10504, EC 1.1.1.-). Catalysed by (R,R)-butanediol dehydrogenase / meso-butanediol dehydrogenase / diacetyl reductase: bdh1.
  meso-2,3-Butanediol <=> (R)-Acetoin. meso-2,3-Butanediol + NAD+ <=> (R)-Acetoin + NADH + H+ (R10505, EC 1.1.1.-). Catalysed by meso-butanediol dehydrogenase / (S,S)-butanediol dehydrogenase / diacetyl reductase: budC.
  Very-long-chain acyl-CoA <=> Very-long-chain alpha-carboxyacyl-CoA. ATP + Very-long-chain acyl-CoA + HCO3- <=> ADP + Orthophosphate + Very-long-chain alpha-carboxyacyl-CoA (R13256, EC 6.4.1.-). Catalysed by acetyl-CoA/propionyl-CoA/long-chain acyl-CoA carboxylase, biotin carboxylase, biotin carboxyl carrier protein: bccA.
  UDP-glucose <=> D-Glucose 1-phosphate. UTP + D-Glucose 1-phosphate <=> Diphosphate + UDP-glucose (R00289, EC 2.7.7.9). Catalysed by UTP--glucose-1-phosphate uridylyltransferase: galU (BDGL_002984).
  UDP-glucose <=> alpha,alpha'-Trehalose 6-phosphate. UDP-glucose + alpha-D-Glucose 6-phosphate <=> UDP + alpha,alpha'-Trehalose 6-phosphate (R02737, EC 2.4.1.15). Catalysed by trehalose 6-phosphate synthase: otsA (BDGL_000073).
  alpha,alpha'-Trehalose 6-phosphate <=> alpha,alpha-Trehalose. alpha,alpha'-Trehalose 6-phosphate + H2O <=> alpha,alpha-Trehalose + Orthophosphate (R02778, EC 3.1.3.12). Catalysed by trehalose 6-phosphate phosphatase: otsB (BDGL_000074).
  Enzyme N6-(dihydrolipoyl)lysine + NAD+ <=> Enzyme N6-(lipoyl)lysine + NADH + H+ (R07618, EC 1.8.1.4). Catalysed by dihydrolipoyl dehydrogenase: acoD, lpdG, pdhD.

Name of this pathway: Biosynthesis of secondary metabolites - Acinetobacter pittii
KEGG pathway acc01110

## Modules complete in this genome
  Valine/isoleucine biosynthesis, pyruvate => valine / 2-oxobutanoate => isoleucine (M00019)
  Cysteine biosynthesis, serine => cysteine (M00021)
  Shikimate pathway, phosphoenolpyruvate + erythrose-4P => chorismate (M00022)
  Tryptophan biosynthesis, chorismate => tryptophan (M00023)
  Phenylalanine biosynthesis, chorismate => phenylpyruvate => phenylalanine (M00024)
  Histidine biosynthesis, PRPP => histidine (M00026)
  Tyrosine biosynthesis, chorismate => arogenate => tyrosine (M00040)
  Glyoxylate cycle (M00012)
  Threonine biosynthesis, aspartate => homoserine => threonine (M00018)
  Heme biosynthesis, plants and bacteria, glutamate => heme (M00121)
  Leucine biosynthesis, 2-oxoisovalerate => 2-oxoisocaproate (M00432)
  Siroheme biosynthesis, glutamyl-tRNA => siroheme (M00846)
